AGORA2 Bacillus cereus BAG2O 3: Bile acid synthesis
Organism: Bacillus cereus BAG2O 3
3 reactions and 9 genes.

reaction | equation | compartment | EC | gene rule | PMID
24-Hydroxycholesterol 7Alpha-Hydroxylase | H+ + NADPH + O2 + (24S)-24-hydroxycholesterol → H2O + NADP+ + (24S)-7alpha,24-dihydroxycholesterol | cytosol | 1.14.13.99 | WP_016085470.1 | -
Palmitoyl Coenzyme A Hydrolase | choloyl-CoA(4-) + H2O → Cholate + CoA + H+ | cytosol | - | ICS_RS16600 | -
Alcohol Dehydrogenase Bile Acid Biosynthesis | NAD+ + 5beta-cholestane-3alpha,7alpha,26-triol ⇌ H+ + NADH + 3alpha,7alpha-dihydroxy-5beta-cholestan-26-al | cytosol | - | WP_048894636.1 or WP_033659680.1 or ICS_RS16975 or ICS_RS15095 or ICS_RS06025 or WP_016087690.1 or WP_016089219.1 | -